2702.152 (emmamglass/bacterialvaginosis_interactions): Valine, leucine and isoleucine biosynthesis
Organism: Gardnerella vaginalis
3 reactions and 3 genes.
The model file names no subsystems; reactions are grouped by the subsystem or pathway that their identifiers have in BiGG, VMH, KEGG or MetaCyc, so a group may be only a fragment of its pathway.
Identifiers like gvh:HMPREF9231_0108 are KEGG genes, often of other species, which seem to stand in for this genome's matching genes.

1. Valine--Pyruvate Aminotransferase, EC 2.6.1.66
   Pyruvate + L-Valine <-> L-Alanine + 3-Methyl-2-oxobutanoate  (cytosol)
   Genes: gvh:HMPREF9231_0108 or gvg:HMPREF0421_20798

2. Acetolactate Synthase, EC 2.2.1.6
   Pyruvate + H+ + 2-Oxobutyrate <-> CO2 + 2-Aceto-2-hydroxybutanoate  (cytosol)
   Genes: gvh:HMPREF9231_0674

3. (S)-2-acetolactate pyruvate-lyase (carboxylating), EC 2.2.1.6, 4.1.3.18
   2 Pyruvate + H+ -> CO2 + (2S)-2-hydroxy-2-methyl-3-oxobutanoate  (cytosol)
   Genes: gvh:HMPREF9231_0674

Genes: gvh:HMPREF9231_0108, gvg:HMPREF0421_20798, gvh:HMPREF9231_0674